Peptidoglycan biosynthesis in an organism or community that the file does not name
Subsystem of Nmeningitidis (ParkinsonLab/Architect), a genome-scale metabolic model of an organism or community that the file does not name. It holds 15 reactions and 14 genes.

1. Phosphoenolpyruvate:UDP-N-acetyl-D-glucosamine 1-carboxyvinyl-transferase, EC 2.5.1.7
   Phosphoenolpyruvate; Phosphoenolpyruvic acid; PEP + UDP-N-acetyl-alpha-D-glucosamine; UDP-N-acetyl-D-glucosamine; UDP-N-acetylglucosamine ⇌ UDP-N-acetyl-3-(1-carboxyvinyl)-D-glucosamine; UDP-N-acetyl-3-O-(1-carboxyvinyl)-D-glucosamine; UDP-N-acetylglucosamine-3-O-pyruvateether; UDP-N-acetylglucosamine enolpyruvate; UDP-N-acetyl-3-O-(1-carboxyvinyl)-alpha-D-glucosamine + Orthophosphate; Phosphate; Phosphoric acid; Orthophosphoric acid  (cytosol)
   Genes: AAF40490_pep_chromosome_ASM880v1_Chromosome_7573_8826__1_gene_NMB0011_transcript_AAF40490_gene_biotype_protein_coding_transcript_biotype_protein_coding_gene_symbol_murA_description_UDP_N_acetylglucosamine_1_carboxyvinyltransferase

2. undecaprenyl-diphosphate phosphohydrolase, EC 3.6.1.27
   di-trans,poly-cis-Undecaprenyl diphosphate; Undecaprenyl diphosphate; Bactoprenyl diphosphate; ditrans,octacis-Undecaprenyl diphosphate + H2O; Water ⇌ di-trans,poly-cis-Undecaprenyl phosphate; Undecaprenyl phosphate; ditrans,octacis-Undecaprenyl phosphate + Orthophosphate; Phosphate; Phosphoric acid; Orthophosphoric acid  (cytosol)
   Genes: AAF40847_pep_chromosome_ASM880v1_Chromosome_415186_416007_1_gene_NMB0408_transcript_AAF40847_gene_biotype_protein_coding_transcript_biotype_protein_coding_gene_symbol_bacA_description_bacitracin_resistance_protein

3. UDPMurAc(oyl-L-Ala-D-gamma-Glu-L-Lys-D-Ala-D-Ala):undecaprenyl-phosphate phospho-N-acetylmuramoyl-pentapeptide-transferase, EC 2.7.8.13
   UDPMurNAc(oyl-L-Ala-D-gamma-Glu-L-Lys-D-Ala-D-Ala); UDP-N-acetylmuramoyl-L-alanyl-gamma-D-glutamyl-L-lysyl-D-alanyl-D-alanine; UDP-N-acetylmuramoyl-L-alanyl-D-glutamyl-L-lysyl-D-alanyl-D-alanine + di-trans,poly-cis-Undecaprenyl phosphate; Undecaprenyl phosphate; ditrans,octacis-Undecaprenyl phosphate ⇌ UMP; Uridylic acid; Uridine monophosphate; Uridine 5'-monophosphate; 5'Uridylic acid + MurAc(oyl-L-Ala-D-gamma-Glu-L-Lys-D-Ala-D-Ala)-diphospho-undecaprenol; Undecaprenyl-diphospho-N-acetylmuramoyl-L-alanyl-gamma-D-glutamyl-L-lysyl-D-alanyl-D-alanine  (cytosol)
   Genes: AAF40856_pep_chromosome_ASM880v1_Chromosome_426665_427747_1_gene_NMB0418_transcript_AAF40856_gene_biotype_protein_coding_transcript_biotype_protein_coding_gene_symbol_mraY_description_phospho_N_acetylmuramoyl_pentapeptide_transferase

4. UDP-N-acetylmuramoyl-L-alanyl-gamma-D-glutamyl-meso-2,6-diaminopimeloyl-D-alanyl-D-alanine:undecaprenyl-phosphate phospho-N-acetylmuramoyl-pentapeptide-transferase, EC 2.7.8.13
   UDP-N-acetylmuramoyl-L-alanyl-D-glutamyl-6-carboxy-L-lysyl-D-alanyl-D-alanine; UDP-N-acetylmuramoyl-L-alanyl-D-glutamyl-meso-2,6-diaminopimeloyl-D-alanyl-D-alanine; UDP-N-acetylmuramoyl-L-alanyl-D-gamma-glutamyl-6-carboxy-L-lysyl-D-alanyl-D-alanine + di-trans,poly-cis-Undecaprenyl phosphate; Undecaprenyl phosphate; ditrans,octacis-Undecaprenyl phosphate ⇌ UMP; Uridylic acid; Uridine monophosphate; Uridine 5'-monophosphate; 5'Uridylic acid + Undecaprenyl-diphospho-N-acetylmuramoyl-L-alanyl-D-glutamyl-meso-2,6-diaminopimeloyl-D-alanyl-D-alanine  (cytosol)
   Genes: AAF40856_pep_chromosome_ASM880v1_Chromosome_426665_427747_1_gene_NMB0418_transcript_AAF40856_gene_biotype_protein_coding_transcript_biotype_protein_coding_gene_symbol_mraY_description_phospho_N_acetylmuramoyl_pentapeptide_transferase

5. UDP-N-acetyl-D-glucosamine:undecaprenyl-diphospho-N-acetylmuramoyl-L-alanyl-gamma-D-glutamyl-meso-2,6-diaminopimeloyl-D-alanyl-D-alanine 4-beta-N-acetylglucosaminlytransferase, EC 2.4.1.227
   Undecaprenyl-diphospho-N-acetylmuramoyl-L-alanyl-D-glutamyl-meso-2,6-diaminopimeloyl-D-alanyl-D-alanine + UDP-N-acetyl-alpha-D-glucosamine; UDP-N-acetyl-D-glucosamine; UDP-N-acetylglucosamine ⇌ Undecaprenyl-diphospho-N-acetylmuramoyl-(N-acetylglucosamine)-L-alanyl-D-glutamyl-meso-2,6-diaminopimeloyl-D-alanyl-D-alanine + UDP; Uridine 5'-diphosphate  (cytosol)
   Genes: AAF40860_pep_chromosome_ASM880v1_Chromosome_431345_432412_1_gene_NMB0422_transcript_AAF40860_gene_biotype_protein_coding_transcript_biotype_protein_coding_gene_symbol_murG_description_UDP_N_acetylglucosamine__N_acetylmuramyl__pentapeptide__pyrophosphoryl_undecaprenol_N_acetylglucosamine_transferase

6. UDP-N-acetyl-D-glucosamine:N-acetyl-alpha-D-muramyl(oyl-L-Ala-gamma-D-Glu-L-Lys-D-Ala-D-Ala)-diphosphoundecaprenol 4-beta-N-acetylglucosaminlytransferase, EC 2.4.1.227
   MurAc(oyl-L-Ala-D-gamma-Glu-L-Lys-D-Ala-D-Ala)-diphospho-undecaprenol; Undecaprenyl-diphospho-N-acetylmuramoyl-L-alanyl-gamma-D-glutamyl-L-lysyl-D-alanyl-D-alanine + UDP-N-acetyl-alpha-D-glucosamine; UDP-N-acetyl-D-glucosamine; UDP-N-acetylglucosamine ⇌ Undecaprenyl-diphospho-N-acetylmuramoyl-(N-acetylglucosamine)-L-alanyl-gamma-D-glutamyl-L-lysyl-D-alanyl-D-alanine; GlcNAc-(1->4)-Mur2Ac(oyl-L-Ala-gamma-D-Glu-L-Lys-D-Ala-D-Ala)-diphosphoundecaprenol; GlcNAc-(1->4)-MurNAc(oyl-L-Ala-gamma-D-Glu-L-Lys-D-Ala-D-Ala)-diphosphoundecaprenol; beta-D-GlcNAc-(1->4)-Mur2Ac(oyl-L-Ala-gamma-D-Glu-L-Lys-D-Ala-D-Ala)-diphospho-ditrans,octacis-undecaprenol + UDP; Uridine 5'-diphosphate  (cytosol)
   Genes: AAF40860_pep_chromosome_ASM880v1_Chromosome_431345_432412_1_gene_NMB0422_transcript_AAF40860_gene_biotype_protein_coding_transcript_biotype_protein_coding_gene_symbol_murG_description_UDP_N_acetylglucosamine__N_acetylmuramyl__pentapeptide__pyrophosphoryl_undecaprenol_N_acetylglucosamine_transferase

7. UDP-N-acetylmuramate:NADP+ oxidoreductase, EC 1.3.1.98
   UDP-N-acetylmuramate; UDP-N-acetyl-alpha-D-muramate; UDP-N-acetylmuramic acid; UDP-MurNAc + NAD+; NAD; Nicotinamide adenine dinucleotide; DPN; Diphosphopyridine nucleotide; Nadide; beta-NAD+ ⇌ UDP-N-acetyl-3-(1-carboxyvinyl)-D-glucosamine; UDP-N-acetyl-3-O-(1-carboxyvinyl)-D-glucosamine; UDP-N-acetylglucosamine-3-O-pyruvateether; UDP-N-acetylglucosamine enolpyruvate; UDP-N-acetyl-3-O-(1-carboxyvinyl)-alpha-D-glucosamine + NADH; DPNH; Reduced nicotinamide adenine dinucleotide + H+; Hydron  (cytosol)
   Genes: AAF41224_pep_chromosome_ASM880v1_Chromosome_836154_837194__1_gene_NMB0811_transcript_AAF41224_gene_biotype_protein_coding_transcript_biotype_protein_coding_gene_symbol_murB_description_UDP_N_acetylpyruvoylglucosamine_reductase or AAF41880_pep_chromosome_ASM880v1_Chromosome_1572720_1574087_1_gene_NMB1524_transcript_AAF41880_gene_biotype_protein_coding_transcript_biotype_protein_coding_description_putative_oxidoreductase

8. UDP-N-acetylmuramate:NADP+ oxidoreductase, EC 1.3.1.98
   UDP-N-acetylmuramate; UDP-N-acetyl-alpha-D-muramate; UDP-N-acetylmuramic acid; UDP-MurNAc + NADP+; NADP; Nicotinamide adenine dinucleotide phosphate; beta-Nicotinamide adenine dinucleotide phosphate; TPN; Triphosphopyridine nucleotide; beta-NADP+ ⇌ UDP-N-acetyl-3-(1-carboxyvinyl)-D-glucosamine; UDP-N-acetyl-3-O-(1-carboxyvinyl)-D-glucosamine; UDP-N-acetylglucosamine-3-O-pyruvateether; UDP-N-acetylglucosamine enolpyruvate; UDP-N-acetyl-3-O-(1-carboxyvinyl)-alpha-D-glucosamine + NADPH; TPNH; Reduced nicotinamide adenine dinucleotide phosphate + H+; Hydron  (cytosol)
   Genes: AAF41224_pep_chromosome_ASM880v1_Chromosome_836154_837194__1_gene_NMB0811_transcript_AAF41224_gene_biotype_protein_coding_transcript_biotype_protein_coding_gene_symbol_murB_description_UDP_N_acetylpyruvoylglucosamine_reductase or AAF41880_pep_chromosome_ASM880v1_Chromosome_1572720_1574087_1_gene_NMB1524_transcript_AAF41880_gene_biotype_protein_coding_transcript_biotype_protein_coding_description_putative_oxidoreductase

9. D-alanine:D-alanine ligase (ADP-forming), EC 6.3.2.4
   ATP; Adenosine 5'-triphosphate + 2 D-Alanine; D-2-Aminopropionic acid; D-Ala → ADP; Adenosine 5'-diphosphate + Orthophosphate; Phosphate; Phosphoric acid; Orthophosphoric acid + D-Alanyl-D-alanine; D-Ala-D-Ala  (cytosol)
   Genes: AAF40862_pep_chromosome_ASM880v1_Chromosome_434089_435003_1_gene_NMB0424_transcript_AAF40862_gene_biotype_protein_coding_transcript_biotype_protein_coding_gene_symbol_ddlB_description_D_alanine__D_alanine_ligase

10. UDP-N-acetylmuramoyl-L-alanyl-D-glutamyl-L-lysine:alanyl-D-alanine ligase (ADP-forming), EC 6.3.2.10
   ATP; Adenosine 5'-triphosphate + UDP-N-acetylmuramoyl-L-alanyl-gamma-D-glutamyl-L-lysine; UDP-N-acetylmuramoyl-L-alanyl-D-glutamyl-L-lysine; UDP-N-acetyl-alpha-D-muramoyl-L-alanyl-gamma-D-glutamyl-L-lysine + D-Alanyl-D-alanine; D-Ala-D-Ala → ADP; Adenosine 5'-diphosphate + Orthophosphate; Phosphate; Phosphoric acid; Orthophosphoric acid + UDPMurNAc(oyl-L-Ala-D-gamma-Glu-L-Lys-D-Ala-D-Ala); UDP-N-acetylmuramoyl-L-alanyl-gamma-D-glutamyl-L-lysyl-D-alanyl-D-alanine; UDP-N-acetylmuramoyl-L-alanyl-D-glutamyl-L-lysyl-D-alanyl-D-alanine  (cytosol)
   Genes: AAF40854_pep_chromosome_ASM880v1_Chromosome_424872_426239_1_gene_NMB0416_transcript_AAF40854_gene_biotype_protein_coding_transcript_biotype_protein_coding_gene_symbol_murF_description_UDP_N_acetylmuramoylalanyl_D_glutamyl_2__6_diaminopimelate__D_alanyl_D_alanyl_ligase

11. UDP-N-acetylmuramoyl-L-alanyl-D-glutamyl-meso-2,6-diaminoheptanedioate:D-alanyl-D-alanine ligase(ADP-forming), EC 6.3.2.10
   ATP; Adenosine 5'-triphosphate + UDP-N-acetylmuramoyl-L-alanyl-gamma-D-glutamyl-meso-2,6-diaminopimelate; UDP-N-acetylmuramoyl-L-alanyl-gamma-D-glutamyl-meso-2,6-diaminoheptanedioate; UDP-N-acetyl-alpha-D-muramoyl-L-alanyl-gamma-D-glutamyl-meso-2,6-diaminoheptanedioate; UDP-N-acetylmuramoyl-L-alanyl-D-gamma-glutamyl-meso-2,6-diaminopimelate; UDP-N-acetylmuramoyl-L-alanyl-D-gamma-glutamyl-meso-2,6-diamino-heptanedioate + D-Alanyl-D-alanine; D-Ala-D-Ala → ADP; Adenosine 5'-diphosphate + Orthophosphate; Phosphate; Phosphoric acid; Orthophosphoric acid + UDP-N-acetylmuramoyl-L-alanyl-D-glutamyl-6-carboxy-L-lysyl-D-alanyl-D-alanine; UDP-N-acetylmuramoyl-L-alanyl-D-glutamyl-meso-2,6-diaminopimeloyl-D-alanyl-D-alanine; UDP-N-acetylmuramoyl-L-alanyl-D-gamma-glutamyl-6-carboxy-L-lysyl-D-alanyl-D-alanine  (cytosol)
   Genes: AAF40854_pep_chromosome_ASM880v1_Chromosome_424872_426239_1_gene_NMB0416_transcript_AAF40854_gene_biotype_protein_coding_transcript_biotype_protein_coding_gene_symbol_murF_description_UDP_N_acetylmuramoylalanyl_D_glutamyl_2__6_diaminopimelate__D_alanyl_D_alanyl_ligase

12. UDP-N-acetylmuramate:L-alanine ligase (ADP-forming), EC 6.3.2.8
   ATP; Adenosine 5'-triphosphate + UDP-N-acetylmuramate; UDP-N-acetyl-alpha-D-muramate; UDP-N-acetylmuramic acid; UDP-MurNAc + L-Alanine; L-2-Aminopropionic acid; L-alpha-Alanine → ADP; Adenosine 5'-diphosphate + Orthophosphate; Phosphate; Phosphoric acid; Orthophosphoric acid + UDP-N-acetylmuramoyl-L-alanine; UDP-N-acetyl-alpha-D-muramoyl-L-alanine  (cytosol)
   Genes: AAF41532_pep_chromosome_ASM880v1_Chromosome_1151329_1152705_1_gene_NMB1145_transcript_AAF41532_gene_biotype_protein_coding_transcript_biotype_protein_coding_gene_symbol_mpl_1_description_UDP_N_acetylmuramate_L_alanyl_gamma_D_glutamyl_meso_diaminopimelate_ligase or AAF40861_pep_chromosome_ASM880v1_Chromosome_432567_433976_1_gene_NMB0423_transcript_AAF40861_gene_biotype_protein_coding_transcript_biotype_protein_coding_gene_symbol_murC_description_UDP_N_acetylmuramate__alanine_ligase or AAF41567_pep_chromosome_ASM880v1_Chromosome_1183365_1184741_1_gene_NMB1183_transcript_AAF41567_gene_biotype_protein_coding_transcript_biotype_protein_coding_gene_symbol_mpl_2_description_UDP_N_acetylmuramate_L_alanyl_gamma_D_glutamyl_meso_diaminopimelate_ligase

13. UDP-N-acetylmuramoyl-L-alanine:D-glutamate ligase(ADP-forming), EC 6.3.2.9
   ATP; Adenosine 5'-triphosphate + UDP-N-acetylmuramoyl-L-alanine; UDP-N-acetyl-alpha-D-muramoyl-L-alanine + D-Glutamate; D-Glutamic acid; D-Glutaminic acid; D-2-Aminoglutaric acid → ADP; Adenosine 5'-diphosphate + Orthophosphate; Phosphate; Phosphoric acid; Orthophosphoric acid + UDP-N-acetylmuramoyl-L-alanyl-D-glutamate; UDP-N-acetyl-alpha-D-muramoyl-L-alanyl-D-glutamate  (cytosol)
   Genes: AAF40858_pep_chromosome_ASM880v1_Chromosome_428553_429890_1_gene_NMB0420_transcript_AAF40858_gene_biotype_protein_coding_transcript_biotype_protein_coding_gene_symbol_murD_description_UDP_N_acetylmuramoylalanine__D_glutamate_ligase

14. UDP-N-acetylmuramoyl-L-alanyl-D-glutamate:(L)-meso-2,6-diaminoheptanedioate gamma-ligase (ADP-forming); UDP-N-acetylmuramoyl-L-alanyl-D-glutamate:meso-2,6-diaminoheptanedioate ligase (ADP-forming), EC 6.3.2.13
   ATP; Adenosine 5'-triphosphate + UDP-N-acetylmuramoyl-L-alanyl-D-glutamate; UDP-N-acetyl-alpha-D-muramoyl-L-alanyl-D-glutamate + meso-2,6-Diaminoheptanedioate; meso-2,6-Diaminopimelate; meso-2,6-Diaminopimelic acid; meso-Diaminoheptanedioate → ADP; Adenosine 5'-diphosphate + Orthophosphate; Phosphate; Phosphoric acid; Orthophosphoric acid + UDP-N-acetylmuramoyl-L-alanyl-gamma-D-glutamyl-meso-2,6-diaminopimelate; UDP-N-acetylmuramoyl-L-alanyl-gamma-D-glutamyl-meso-2,6-diaminoheptanedioate; UDP-N-acetyl-alpha-D-muramoyl-L-alanyl-gamma-D-glutamyl-meso-2,6-diaminoheptanedioate; UDP-N-acetylmuramoyl-L-alanyl-D-gamma-glutamyl-meso-2,6-diaminopimelate; UDP-N-acetylmuramoyl-L-alanyl-D-gamma-glutamyl-meso-2,6-diamino-heptanedioate  (cytosol)
   Genes: AAF40853_pep_chromosome_ASM880v1_Chromosome_421599_423077_1_gene_NMB0414_transcript_AAF40853_gene_biotype_protein_coding_transcript_biotype_protein_coding_gene_symbol_murE_description_UDP_N_acetylmuramoylalanyl_D_glutamate__2__6_diaminopimelate_ligase

15. (2E,6E)-farnesyl-diphosphate:isopentenyl-diphosphate cistransferase (adding 8 isopentenyl units), EC 2.5.1.31
   trans,trans-Farnesyl diphosphate; Farnesyl diphosphate; Farnesyl pyrophosphate; 2-trans,6-trans-Farnesyl diphosphate; (2E,6E)-Farnesyl diphosphate + 8 Isopentenyl diphosphate; Delta3-Isopentenyl diphosphate; Delta3-Methyl-3-butenyl diphosphate; 3-Methylbut-3-en-1-yl diphosphate ⇌ di-trans,poly-cis-Undecaprenyl diphosphate; Undecaprenyl diphosphate; Bactoprenyl diphosphate; ditrans,octacis-Undecaprenyl diphosphate + 8 Diphosphate; Diphosphoric acid; Pyrophosphate; Pyrophosphoric acid; PPi  (cytosol)
   Genes: AAF40643_pep_chromosome_ASM880v1_Chromosome_184285_185031__1_gene_NMB0186_transcript_AAF40643_gene_biotype_protein_coding_transcript_biotype_protein_coding_gene_symbol_uppS_description_undecaprenyl_pyrophosphate_synthetase

Genes: AAF40490_pep_chromosome_ASM880v1_Chromosome_7573_8826__1_gene_NMB0011_transcript_AAF40490_gene_biotype_protein_coding_transcript_biotype_protein_coding_gene_symbol_murA_description_UDP_N_acetylglucosamine_1_carboxyvinyltransferase, AAF40862_pep_chromosome_ASM880v1_Chromosome_434089_435003_1_gene_NMB0424_transcript_AAF40862_gene_biotype_protein_coding_transcript_biotype_protein_coding_gene_symbol_ddlB_description_D_alanine__D_alanine_ligase, AAF40858_pep_chromosome_ASM880v1_Chromosome_428553_429890_1_gene_NMB0420_transcript_AAF40858_gene_biotype_protein_coding_transcript_biotype_protein_coding_gene_symbol_murD_description_UDP_N_acetylmuramoylalanine__D_glutamate_ligase, AAF40853_pep_chromosome_ASM880v1_Chromosome_421599_423077_1_gene_NMB0414_transcript_AAF40853_gene_biotype_protein_coding_transcript_biotype_protein_coding_gene_symbol_murE_description_UDP_N_acetylmuramoylalanyl_D_glutamate__2__6_diaminopimelate_ligase, AAF41224_pep_chromosome_ASM880v1_Chromosome_836154_837194__1_gene_NMB0811_transcript_AAF41224_gene_biotype_protein_coding_transcript_biotype_protein_coding_gene_symbol_murB_description_UDP_N_acetylpyruvoylglucosamine_reductase, AAF41880_pep_chromosome_ASM880v1_Chromosome_1572720_1574087_1_gene_NMB1524_transcript_AAF41880_gene_biotype_protein_coding_transcript_biotype_protein_coding_description_putative_oxidoreductase, AAF41532_pep_chromosome_ASM880v1_Chromosome_1151329_1152705_1_gene_NMB1145_transcript_AAF41532_gene_biotype_protein_coding_transcript_biotype_protein_coding_gene_symbol_mpl_1_description_UDP_N_acetylmuramate_L_alanyl_gamma_D_glutamyl_meso_diaminopimelate_ligase, AAF40861_pep_chromosome_ASM880v1_Chromosome_432567_433976_1_gene_NMB0423_transcript_AAF40861_gene_biotype_protein_coding_transcript_biotype_protein_coding_gene_symbol_murC_description_UDP_N_acetylmuramate__alanine_ligase, AAF41567_pep_chromosome_ASM880v1_Chromosome_1183365_1184741_1_gene_NMB1183_transcript_AAF41567_gene_biotype_protein_coding_transcript_biotype_protein_coding_gene_symbol_mpl_2_description_UDP_N_acetylmuramate_L_alanyl_gamma_D_glutamyl_meso_diaminopimelate_ligase, AAF40854_pep_chromosome_ASM880v1_Chromosome_424872_426239_1_gene_NMB0416_transcript_AAF40854_gene_biotype_protein_coding_transcript_biotype_protein_coding_gene_symbol_murF_description_UDP_N_acetylmuramoylalanyl_D_glutamyl_2__6_diaminopimelate__D_alanyl_D_alanyl_ligase, AAF40860_pep_chromosome_ASM880v1_Chromosome_431345_432412_1_gene_NMB0422_transcript_AAF40860_gene_biotype_protein_coding_transcript_biotype_protein_coding_gene_symbol_murG_description_UDP_N_acetylglucosamine__N_acetylmuramyl__pentapeptide__pyrophosphoryl_undecaprenol_N_acetylglucosamine_transferase, AAF40847_pep_chromosome_ASM880v1_Chromosome_415186_416007_1_gene_NMB0408_transcript_AAF40847_gene_biotype_protein_coding_transcript_biotype_protein_coding_gene_symbol_bacA_description_bacitracin_resistance_protein, AAF40856_pep_chromosome_ASM880v1_Chromosome_426665_427747_1_gene_NMB0418_transcript_AAF40856_gene_biotype_protein_coding_transcript_biotype_protein_coding_gene_symbol_mraY_description_phospho_N_acetylmuramoyl_pentapeptide_transferase, AAF40643_pep_chromosome_ASM880v1_Chromosome_184285_185031__1_gene_NMB0186_transcript_AAF40643_gene_biotype_protein_coding_transcript_biotype_protein_coding_gene_symbol_uppS_description_undecaprenyl_pyrophosphate_synthetase